Galactose metabolism in Desulfurella acetivorans A63
Subsystem of KBase model GCF_000517565.1, a genome-scale metabolic model of Desulfurella acetivorans A63. It holds 3 reactions and 4 genes.
The model file names no subsystems; reactions are grouped by the subsystem or pathway that their identifiers have in BiGG, VMH, KEGG or MetaCyc, so a group may be only a fragment of its pathway.

reaction | equation | compartment | EC | gene rule | PMID
rxn02314_c0: ATP:D-tagatose-6-phosphate 1-phosphotransferase | ATP + D-Tagatose 6-phosphate <=> ADP + H+ + D-Tagatose 1,6-biphosphate | cytosol | 2.7.1.11, 2.7.1.144, 2.7.1.56 | DESACE_RS09130 | -
rxn00214_c0: UDPglucose 4-epimerase | UDP-glucose <=> UDP-galactose | cytosol | 5.1.3.2 | DESACE_RS05275 and DESACE_RS03115 | -
rxn00355_c0: UTP:alpha-D-galactose-1-phosphate uridylyltransferase | UTP + D-Galactose 1-phosphate <=> PPi + UDP-galactose | cytosol | 2.7.7.10 | DESACE_RS07695 | -